Glycine and Serine Metabolism in an organism or community that the file does not name
Subsystem of iMP240 (Fxe/biomodels), a genome-scale metabolic model of an organism or community that the file does not name. It holds 3 reactions and 3 genes.

1. phosphoglycerate dehydrogenase (PGCD), EC 1.1.1.95
   3-Phospho-D-glycerate_C3H4O7P + Nicotinamide adenine dinucleotide_C21H26N7O14P2 <-> 3-Phosphohydroxypyruvate_C3H2O7P + H+_H + Nicotinamide adenine dinucleotide - reduced_C21H27N7O14P2  (cytosol)
   Genes: BLBBGE_283

2. phosphoserine transaminase (PSERT), EC 2.6.1.52
   3-Phosphohydroxypyruvate_C3H2O7P + L-Glutamate_C5H8NO4 <-> 2-Oxoglutarate_C5H4O5 + O-Phospho-L-serine_C3H6NO6P  (cytosol)
   Genes: BLBBGE_428 or BLBBGE_144

3. phosphoserine phosphatase (L-serine) (PSP_L), EC 3.1.3.3
   H2O_H2O + O-Phospho-L-serine_C3H6NO6P -> Phosphate_HO4P + L-Serine_C3H7NO3  (cytosol)